1950396.0 (lanl/friendlyNets): One carbon pool by folate
Organism: Bacteroidales bacterium UBA1217
9 reactions and 9 genes.
The model file names no subsystems; reactions are grouped by the subsystem or pathway that their identifiers have in BiGG, VMH, KEGG or MetaCyc, so a group may be only a fragment of its pathway.

- 5-Methyltetrahydrofolate + NADP <-> 5-10-Methylenetetrahydrofolate + NADPH + H+ in the cytosol. 5-methyltetrahydrofolate:NADP+ oxidoreductase (EC 1.5.1.20), encoded by MDA3823444.1.
- NADP + 5-10-Methylenetetrahydrofolate <-> 5-10-Methenyltetrahydrofolate + NADPH in the cytosol. 5,10-methylenetetrahydrofolate:NADP+ oxidoreductase (EC 1.5.1.5), encoded by MDA3822066.1.
- H2O + 5-10-Methenyltetrahydrofolate <-> 10-Formyltetrahydrofolate + H+ in the cytosol. 5,10-Methenyltetrahydrofolate 5-hydrolase(decyclizing) (EC 3.5.4.9), encoded by MDA3822066.1.
- NH3 + 5-10-Methenyltetrahydrofolate -> 5-Formiminotetrahydrofolate + 2 H+ in the cytosol. 5-Formiminotetrahydrofolate ammonia-lyase (cyclizing) (EC 4.3.1.4), encoded by MDA3821467.1.
- N-Formyl-GAR + 2 H+ + Tetrahydrofolate <-> GAR + H2O + 5-10-Methenyltetrahydrofolate in the cytosol. rxn03005 (EC 2.1.2.2), encoded by MDA3823298.1.
- H2O + 5-10-Methenyltetrahydrofolate <-> 5-Formyltetrahydrofolate + H+ in the cytosol. S-Aminomethyldihydrolipoylprotein:(6S)-tetrahydrofolate aminomethyltransferase (ammonia-forming) (EC 2.1.2.10), encoded by MDA3821436.1 or MDA3824309.1 or MDA3821913.1.
- Folate + NADPH + H+ -> Dihydrofolate + NADP in the cytosol. Dihydrofolate:NADP+ oxidoreductase (EC 1.5.1.3), no gene assigned.
- NADPH + H+ + Dihydrofolate -> NADP + Tetrahydrofolate in the cytosol. 5,6,7,8-Tetrahydrofolate:NADP+ oxidoreductase (EC 1.5.1.3), no gene assigned.
- ATP + Formate + Tetrahydrofolate -> ADP + Phosphate + 10-Formyltetrahydrofolate in the cytosol. Formate:tetrahydrofolate ligase (ADP-forming) (EC 6.3.4.3), encoded by MDA3822050.1 or MDA3821852.1.

Genes: MDA3823444.1, MDA3822066.1, MDA3821467.1, MDA3822050.1, MDA3821852.1, MDA3823298.1, MDA3821436.1, MDA3824309.1, MDA3821913.1